One subsystem of Path2Models BMID000000142215, a genome-scale metabolic model of Listeria monocytogenes L312: 24 reactions and 11 genes.
The model assigns no subsystems; reactions are grouped by the KEGG pathway of their KEGG reaction, so a group may be only a fragment of its pathway. Arrows are two-way because the pipeline did not curate directions.

1. R03898, EC 4.2.1.35
   H2O + citraconate(2-) <=> D-erythro-3-methylmalate(2-)  (intracellular)
   Genes: LMOL312_1992 or LMOL312_1993

2. (2R,3S)-3-methylmalate:NAD+ oxidoreductase, EC 1.1.1.85, 1.1.1.n5
   NADH(2-) + CO(2) + 2-oxobutanoate <=> D-erythro-3-methylmalate(2-) + NAD(+)  (intracellular)
   Genes: LMOL312_1991

3. 3-Isopropylmalate:NAD+ oxidoreductase, EC 1.1.1.85
   H(+) + NADH(2-) + (2S)-2-isopropyl-3-oxosuccinate(2-) <=> NAD(+) + (2R,3S)-3-isopropylmalate(2-)  (intracellular)
   Genes: LMOL312_1991

4. 3-Isopropylmalate hydro-lyase, EC 4.2.1.33
   (2R,3S)-3-isopropylmalate(2-) <=> 2-isopropylmaleate(2-) + H2O  (intracellular)
   Genes: LMOL312_1992 or LMOL312_1993

5. 2-Isopropylmalate hydro-lyase, EC 4.2.1.33
   (2S)-2-isopropylmalate(2-) <=> 2-isopropylmaleate(2-) + H2O  (intracellular)
   Genes: LMOL312_1992 or LMOL312_1993

6. L-leucine:NAD+ oxidoreductase (deaminating), EC 1.4.1.9
   H(+) + NADH(2-) + NH4(+) + 4-methyl-2-oxopentanoate <=> L-leucine zwitterion + H2O + NAD(+)  (intracellular)
   Genes: LMOL312_0979

7. L-Leucine:2-oxoglutarate aminotransferase, EC 2.6.1.42, 2.6.1.6, 2.6.1.67
   4-methyl-2-oxopentanoate + L-glutamate <=> L-leucine zwitterion + 2-oxoglutarate  (intracellular)
   Genes: LMOL312_0979

8. L-Valine:2-oxoglutarate aminotransferase, EC 2.6.1.42, 2.6.1.6
   3-methyl-2-oxobutanoate + L-glutamate <=> L-valine zwitterion + 2-oxoglutarate  (intracellular)
   Genes: LMOL312_0979

9. L-Isoleucine:2-oxoglutarate aminotransferase, EC 2.6.1.42, 2.6.1.67
   2-oxoglutarate + L-isoleucine zwitterion <=> (S)-3-methyl-2-oxovalerate + L-glutamate  (intracellular)
   Genes: LMOL312_0979

10. (R)-2,3-Dihydroxy-3-methylpentanoate hydro-lyase, EC 4.2.1.9
   H2O + (S)-3-methyl-2-oxovalerate <=> (2R,3R)-2,3-dihydroxy-3-methylpentanoate  (intracellular)
   Genes: LMOL312_1986

11. (R)-2,3-Dihydroxy-3-methylpentanoate:NADP+ oxidoreductase (isomerizing), EC 1.1.1.86
   H(+) + (R)-3-hydroxy-3-methyl-2-oxopentanoate + NADPH <=> (2R,3R)-2,3-dihydroxy-3-methylpentanoate + NADP(+)  (intracellular)
   Genes: LMOL312_1989

12. (R)-2,3-Dihydroxy-3-methylbutanoate:NADP+ oxidoreductase (isomerizing), EC 1.1.1.86
   H(+) + 3-hydroxy-3-methyl-2-oxobutanoate + NADPH <=> NADP(+) + 2,3-dihydroxy-3-methylbutanoate  (intracellular)
   Genes: LMOL312_1989

13. 2,3-Dihydroxy-3-methylbutanoate hydro-lyase, EC 4.2.1.9
   2,3-dihydroxy-3-methylbutanoate <=> H2O + 3-methyl-2-oxobutanoate  (intracellular)
   Genes: LMOL312_1986

14. acetyl-CoA:3-methyl-2-oxobutanoate C-acetyltransferase (thioester-hydrolysing, carboxymethyl-forming), EC 2.3.3.13, 4.1.3.12
   H2O + acetyl-CoA(4-) + 3-methyl-2-oxobutanoate <=> H(+) + CoA + (2S)-2-isopropylmalate(2-)  (intracellular)
   Genes: LMOL312_1990

15. L-Valine:pyruvate aminotransferase, EC 2.6.1.66
   3-methyl-2-oxobutanoate + L-alanine zwitterion <=> L-valine zwitterion + pyruvate  (intracellular)
   Genes: LMOL312_0979

16. pyruvate:2-oxobutanoate acetaldehydetransferase (decarboxylating), EC 2.2.1.6, 4.1.3.18
   H(+) + 2-oxobutanoate + pyruvate <=> (S)-2-hydroxy-2-ethyl-3-oxobutanoate + CO(2)  (intracellular)
   Genes: LMOL312_1987 or LMOL312_1988 or LMOL312_2009

17. (S)-2-Aceto-2-hydroxybutanoate:NADP+ oxidoreductase (isomerizing), EC 1.1.1.86, 5.4.99.3
   (S)-2-hydroxy-2-ethyl-3-oxobutanoate <=> (R)-3-hydroxy-3-methyl-2-oxopentanoate  (intracellular)
   Genes: LMOL312_1989

18. pyruvate:pyruvate acetaldehydetransferase (decarboxylating), EC 2.2.1.6, 4.1.3.18
   H(+) + 2 pyruvate <=> CO(2) + 2-acetyllactate  (intracellular)
   Genes: LMOL312_1987 or LMOL312_1988 or LMOL312_2009

19. 2-Acetolactate methylmutase, EC 1.1.1.86, 5.4.99.3
   3-hydroxy-3-methyl-2-oxobutanoate <=> 2-acetyllactate  (intracellular)
   Genes: LMOL312_1989

20. R01652, EC 1.1.1.85
   H(+) + (2S)-2-isopropyl-3-oxosuccinate(2-) <=> CO(2) + 4-methyl-2-oxopentanoate  (intracellular)
   Genes: LMOL312_1991

21. L-Valine:NAD+ oxidoreductase(deaminating), EC 1.4.1.23, 1.4.1.9
   H(+) + NADH(2-) + NH4(+) + 3-methyl-2-oxobutanoate <=> L-valine zwitterion + H2O + NAD(+)  (intracellular)
   Genes: LMOL312_0979

22. L-Isoleucine:NAD+ oxidoreductase(deaminating), EC 1.4.1.9
   H2O + L-isoleucine zwitterion + NAD(+) <=> H(+) + NADH(2-) + NH4(+) + (S)-3-methyl-2-oxovalerate  (intracellular)
   Genes: LMOL312_0979

23. L-threonine ammonia-lyase (2-oxobutanoate-forming), EC 4.3.1.19
   NH4(+) + 2-oxobutanoate <=> L-threonine zwitterion  (intracellular)
   Genes: LMOL312_1994

24. (R)-2-Methylmalate hydro-lyase, EC 4.2.1.35
   H2O + citraconate(2-) <=> D-citramalate(2-)  (intracellular)
   Genes: LMOL312_1992 or LMOL312_1993

Subsystem: Valine, leucine and isoleucine biosynthesis